One subsystem of Rectum.out.p_ctg.gfa.seq.fa.len.linear.fa.bin.1282 (ParkinsonLab/ChickenGIT_modeling), a genome-scale metabolic model of an organism or community that the file does not name: 4 reactions and 2 genes.
The model file names no subsystems; reactions are grouped by the subsystem or pathway that their identifiers have in BiGG, VMH, KEGG or MetaCyc, so a group may be only a fragment of its pathway.

reaction | equation | compartment | EC | gene rule | PMID
5,10-methylenetetrahydrofolate:NADP+ oxidoreductase | 5-10-Methylenetetrahydrofolate + NADP ⇌ NADPH + 5-10-Methenyltetrahydrofolate | cytosol | 1.5.1.5 | Rectum_out_p_ctg_gfa_seq_fa_len_linear_f_18669_19487 | -
5,10-Methenyltetrahydrofolate 5-hydrolase(decyclizing) | H2O + 5-10-Methenyltetrahydrofolate ⇌ H+ + 10-Formyltetrahydrofolate | cytosol | 3.5.4.9 | Rectum_out_p_ctg_gfa_seq_fa_len_linear_f_18669_19487 | -
5,10-Methylenetetrahydrofolate:glycine hydroxymethyltransferase | H2O + Glycine + 5-10-Methylenetetrahydrofolate ⇌ L-Serine + Tetrahydrofolate | cytosol | 2.1.2.1 | Rectum_out_p_ctg_gfa_seq_fa_len_linear_f_17450_18658 | -
5,10-methylenetetrahydromethanopterin:glycine hydroxymethyltransferase | L-Serine + H4MPT → H2O + Glycine + 5,10-Methylenetetrahydromethanopterin | cytosol | 2.1.2.1 | Rectum_out_p_ctg_gfa_seq_fa_len_linear_f_17450_18658 | - Closed in the default model.

Subsystem: N10-formyl-tetrahydrofolate biosynthesis